A KEGG organism pathway
Organism: Xanthomonas oryzae pv. oryzicola CFBP7342 (Prokaryotes > Bacteria > other Gammaproteobacteria > Xanthomonas)
Genes are placed on KEGG's reference pathway by orthology. The organism may not use every step.
Only part of this genome's gene assignments is listed here.

[Reaction sequence 1]
1) GTP => 2,5-Diamino-6-(5-phospho-D-ribosylamino)pyrimidin-4(3H)-one. GTP + 4 H2O <=> Formate + 2,5-Diamino-6-(5-phospho-D-ribosylamino)pyrimidin-4(3H)-one + 2 Orthophosphate (R00425, EC 3.5.4.25). Catalysed by GTP cyclohydrolase II: BE73_02490; 3,4-dihydroxy 2-butanone 4-phosphate synthase / GTP cyclohydrolase II: BE73_20315.
2) 2,5-Diamino-6-(5-phospho-D-ribosylamino)pyrimidin-4(3H)-one => 5-Amino-6-(5'-phosphoribosylamino)uracil. 2,5-Diamino-6-(5-phospho-D-ribosylamino)pyrimidin-4(3H)-one + H2O <=> 5-Amino-6-(5'-phosphoribosylamino)uracil + Ammonia (R03459, EC 3.5.4.26). Catalysed by diaminohydroxyphosphoribosylaminopyrimidine deaminase / 5-amino-6-(5-phosphoribosylamino)uracil reductase: BE73_20335.
3) 5-Amino-6-(5'-phosphoribosylamino)uracil => 5-Amino-6-(5'-phospho-D-ribitylamino)uracil. 5-Amino-6-(5'-phospho-D-ribitylamino)uracil + NADP+ <=> 5-Amino-6-(5'-phosphoribosylamino)uracil + NADPH + H+ (R03458, EC 1.1.1.193). Catalysed by diaminohydroxyphosphoribosylaminopyrimidine deaminase / 5-amino-6-(5-phosphoribosylamino)uracil reductase: BE73_20335.
4) 5-Amino-6-(5'-phospho-D-ribitylamino)uracil => 5-Amino-6-(1-D-ribitylamino)uracil. 5-Amino-6-(5'-phospho-D-ribitylamino)uracil + H2O <=> 5-Amino-6-(1-D-ribitylamino)uracil + Orthophosphate (R07280, EC 3.1.3.104). Catalysed by FMN hydrolase / 5-amino-6-(5-phospho-D-ribitylamino)uracil phosphatase: BE73_02055.
5) New starting compound: D-Ribulose 5-phosphate => L-3,4-Dihydroxybutan-2-one 4-phosphate. D-Ribulose 5-phosphate <=> L-3,4-Dihydroxybutan-2-one 4-phosphate + Formate (R07281, EC 4.1.99.12). Catalysed by 3,4-dihydroxy 2-butanone 4-phosphate synthase / GTP cyclohydrolase II: BE73_20315.
6) 5-Amino-6-(1-D-ribitylamino)uracil + L-3,4-Dihydroxybutan-2-one 4-phosphate => 6,7-Dimethyl-8-(D-ribityl)lumazine. 5-Amino-6-(1-D-ribitylamino)uracil + L-3,4-Dihydroxybutan-2-one 4-phosphate <=> 6,7-Dimethyl-8-(D-ribityl)lumazine + 2 H2O + Orthophosphate (R04457, EC 2.5.1.78). Catalysed by 6,7-dimethyl-8-ribityllumazine synthase: BE73_20310.
7) 6,7-Dimethyl-8-(D-ribityl)lumazine => Riboflavin. 2 6,7-Dimethyl-8-(D-ribityl)lumazine <=> Riboflavin + 5-Amino-6-(1-D-ribitylamino)uracil (R00066, EC 2.5.1.9). Catalysed by riboflavin synthase: BE73_20320.
8) Riboflavin => FMN. ATP + Riboflavin <=> ADP + FMN (R00549, EC 2.7.1.26). Catalysed by riboflavin kinase / FMN adenylyltransferase: BE73_05225.
9) FMN => FAD. ATP + FMN <=> Diphosphate + FAD (R00161, EC 2.7.7.2). Catalysed by riboflavin kinase / FMN adenylyltransferase: BE73_05225.

[Further reactions]
* FMN => Riboflavin. FMN + H2O <=> Riboflavin + Orthophosphate (R00548, EC 3.1.3.102, 3.1.3.2). Catalysed by 4-phytase / acid phosphatase: BE73_19995; acid phosphatase (class A): BE73_24060; FMN hydrolase / 5-amino-6-(5-phospho-D-ribitylamino)uracil phosphatase: BE73_02055.
* FMN => Reduced FMN. Reduced FMN + NADP+ <=> FMN + NADPH + H+ (R05706, EC 1.5.1.38). Catalysed by FMN reductase: BE73_01670.
* Dimethylallyl diphosphate => Dimethylallyl phosphate. Dimethylallyl diphosphate + H2O <=> Dimethylallyl phosphate + Orthophosphate (R12896, EC 3.6.1.-). Catalysed by ADP-ribose diphosphatase: BE73_19570.

This pathway is Riboflavin metabolism - Xanthomonas oryzae pv. oryzicola CFBP7342.
KEGG pathway xoz00740
Class: Metabolism > Metabolism of cofactors and vitamins

[Modules complete in this genome]
* Riboflavin biosynthesis, plants and bacteria, GTP => riboflavin/FMN/FAD (M00125)
